# DNA replication - Vibrio cholerae O1 IEC224
KEGG pathway vci03030
Organism: Vibrio cholerae O1 IEC224 (Prokaryotes > Bacteria > other Gammaproteobacteria > Vibrio)
Derived from the reference map by orthology, which does not show that the pathway is active here.
Class: Genetic Information Processing > Replication and repair

A complex network of interacting proteins and enzymes is required for DNA replication. Generally, DNA replication follows a multistep enzymatic pathway. At the DNA replication fork, a DNA helicase (DnaB or MCM complex) precedes the DNA synthetic machinery and unwinds the duplex parental DNA in cooperation with the SSB or RPA. On the leading strand, replication occurs continuously in a 5 to 3 direction, whereas on the lagging strand, DNA replication occurs discontinuously by synthesis and joining of short Okazaki fragments. In prokaryotes, the leading strand replication apparatus consists of a DNA polymerase (pol III core), a sliding clamp (beta), and a clamp loader (gamma delta complex). The DNA primase (DnaG) is needed to form RNA primers. Normally, during replication of the lagging-strand DNA template, an RNA primer is removed either by an RNase H or by the 5 to 3 exonuclease activity of DNA pol I, and the DNA ligase joins the Okazaki fragments. In eukaryotes, three DNA polymerases (alpha, delta, and epsilon) have been identified. DNA primase forms a permanent complex with DNA polymerase alpha. PCNA and RFC function as a clamp and a clamp loader. FEN 1 and RNase H1 remove the RNA from the Okazaki fragments and DNA ligase I joins the DNA.

Genes:
- O3Y_01390: DNA polymerase III subunit epsilon [K02342; EC 2.7.7.7]
- O3Y_06005: DNA polymerase III subunit epsilon [K02342; EC 2.7.7.7]
- O3Y_10745: DNA polymerase III subunit epsilon [K02342; EC 2.7.7.7]
- dnaE (O3Y_10800): DNA polymerase III subunit alpha [K02337; EC 2.7.7.7]
- O3Y_04895: DNA polymerase III subunits gamma and tau [K02343; EC 2.7.7.7]
- O3Y_09735: DNA polymerase III subunit delta' [K02341; EC 2.7.7.7]
- holA (O3Y_04430): DNA polymerase III subunit delta [K02340; EC 2.7.7.7]
- O3Y_03065: DNA polymerase III subunit psi [K02344; EC 2.7.7.7]
- O3Y_11980: DNA polymerase III subunit chi [K02339; EC 2.7.7.7]
- O3Y_00055: DNA polymerase III subunit beta [K02338; EC 2.7.7.7]
- O3Y_01720: replicative DNA helicase [K02314; EC 5.6.2.3]
- dnaG (O3Y_02440): DNA primase [K02316; EC 2.7.7.101]
- O3Y_01830: single-stranded DNA-binding protein [K03111]
- O3Y_02330: ribonuclease H [K03469; EC 3.1.26.4]
- rnhA (O3Y_10750): ribonuclease H [K03469; EC 3.1.26.4]
- rnhB (O3Y_10805): ribonuclease HII [K03470; EC 3.1.26.4]
- O3Y_00490: DNA polymerase I [K02335; EC 2.7.7.7]
- ligA (O3Y_04510): NAD-dependent DNA ligase LigA [K01972; EC 6.5.1.2]
